Citrate cycle (TCA cycle) in Escherichia coli MS 115-1
Subsystem of Escherichia_29 (cgj-tang/MAMBO_MCMC_run), a genome-scale metabolic model of Escherichia coli MS 115-1. It holds 11 reactions and 13 genes.
The model file names no subsystems; reactions are grouped by the subsystem or pathway that their identifiers have in BiGG, VMH, KEGG or MetaCyc, so a group may be only a fragment of its pathway.

1. (S)-malate:NAD+ oxidoreductase (rxn00248_c0), EC 1.1.1.299, 1.1.1.37
   NAD + L-Malate <-> NADH + Oxaloacetate + H+  (cytosol_0)
   Genes: (fig|749537.3.peg.1211) or (fig|749537.3.peg.1211)

2. acetyl CoA oxaloacetate C acetyltransferase thioester hydrolysing (rxn00256_c0), EC 2.3.3.1, 2.3.3.16, 2.3.3.3
   H2O + Acetyl-CoA + Oxaloacetate -> CoA + H+ + Citrate  (cytosol_0)
   Genes: (fig|749537.3.peg.2060) or (fig|749537.3.peg.3168)

3. citrate hydro lyase cis aconitate forming (rxn00974_c0), EC 4.2.1.3, 4.2.1.4
   Citrate <-> H2O + cis-Aconitate  (cytosol_0)
   Genes: (fig|749537.3.peg.3216) or ((fig|749537.3.peg.3010) and ((fig|749537.3.peg.3010) or (fig|749537.3.peg.3216)))

4. isocitrate hydro lyase cis aconitate forming (rxn01388_c0), EC 4.2.1.3
   Isocitrate <-> H2O + cis-Aconitate  (cytosol_0)
   Genes: (fig|749537.3.peg.3216) or ((fig|749537.3.peg.3010) and ((fig|749537.3.peg.3010) or (fig|749537.3.peg.3216)))

5. Succinate:CoA ligase (ADP-forming) (rxn00285_c0), EC 6.2.1.5
   ATP + CoA + Succinate <-> ADP + Phosphate + Succinyl-CoA  (cytosol_0)
   Genes: (fig|749537.3.peg.2070) and (fig|749537.3.peg.2071)

6. succinyl-CoA:enzyme N6-(dihydrolipoyl)lysine S-succinyltransferase (rxn01872_c0), EC 2.3.1.61
   Succinyl-CoA + Dihydrolipoamide <-> CoA + S-Succinyldihydrolipoamide  (cytosol_0)
   Genes: fig|749537.3.peg.2069

7. 3-Carboxy-1-hydroxypropyl-ThPP:lipoamde (rxn02376_c0), EC 1.2.4.2
   Lipoamide + 3-Carboxy-1-hydroxypropyl-ThPP <-> TPP + S-Succinyldihydrolipoamide  (cytosol_0)
   Genes: fig|749537.3.peg.2067

8. 2-Oxoglutarate:Thiamin diphosphate 2-oxidoreductase(decarboxylating (rxn00441_c0), EC 1.2.4.2
   2-Oxoglutarate + TPP + H+ -> CO2 + 3-Carboxy-1-hydroxypropyl-ThPP  (cytosol_0)
   Genes: fig|749537.3.peg.2067

9. S malate hydro lyase fumarate forming (rxn00799_c0), EC 4.2.1.2
   L-Malate <-> H2O + Fumarate  (cytosol_0)
   Genes: (fig|749537.3.peg.2373) or (fig|749537.3.peg.4285) or (fig|749537.3.peg.2374)

10. Isocitrate:NADP+ oxidoreductase (decarboxylating) (rxn01387_c0), EC 1.1.1.42
   NADP + Isocitrate <-> NADPH + H+ + Oxalosuccinate  (cytosol_0)
   Genes: fig|749537.3.peg.1635

11. oxalosuccinate carboxy lyase 2 oxoglutarate forming (rxn00199_c0), EC 1.1.1.42, 4.1.1.-
   H+ + Oxalosuccinate -> CO2 + 2-Oxoglutarate  (cytosol_0)
   Genes: fig|749537.3.peg.1635